A KEGG organism pathway
Organism: Xanthomonas sacchari (Prokaryotes > Bacteria > other Gammaproteobacteria > Xanthomonas) (part 5 of 8)
Derived from the reference map by orthology, which does not show that the pathway is active here.

Reaction sequence 71 (genes listed for only part of it)
(1) D-Fructose 6-phosphate <=> D-Glucosamine 6-phosphate. L-Glutamine + D-Fructose 6-phosphate <=> L-Glutamate + D-Glucosamine 6-phosphate (R00768, EC 2.6.1.16). Catalysed by glutamine---fructose-6-phosphate transaminase (isomerizing): SB85_09900, SB85_16895.
(2) D-Glucosamine 6-phosphate <=> alpha-D-Glucosamine 1-phosphate. Reaction R02060. No gene is listed for this step.
(3) alpha-D-Glucosamine 1-phosphate <=> N-Acetyl-alpha-D-glucosamine 1-phosphate. Acetyl-CoA + alpha-D-Glucosamine 1-phosphate <=> CoA + N-Acetyl-alpha-D-glucosamine 1-phosphate (R05332, EC 2.3.1.157). Catalysed by bifunctional UDP-N-acetylglucosamine pyrophosphorylase / glucosamine-1-phosphate N-acetyltransferase: glmU (SB85_09985).
(4) N-Acetyl-alpha-D-glucosamine 1-phosphate <=> UDP-N-acetyl-alpha-D-glucosamine. UTP + N-Acetyl-alpha-D-glucosamine 1-phosphate <=> Diphosphate + UDP-N-acetyl-alpha-D-glucosamine (R00416, EC 2.7.7.23). Catalysed by bifunctional UDP-N-acetylglucosamine pyrophosphorylase / glucosamine-1-phosphate N-acetyltransferase: glmU.
(5) UDP-N-acetyl-alpha-D-glucosamine <=> UDP-N-acetyl-3-(1-carboxyvinyl)-D-glucosamine. Phosphoenolpyruvate + UDP-N-acetyl-alpha-D-glucosamine <=> UDP-N-acetyl-3-(1-carboxyvinyl)-D-glucosamine + Orthophosphate (R00660, EC 2.5.1.7). Catalysed by UDP-N-acetylglucosamine 1-carboxyvinyltransferase: SB85_19425.
(6) UDP-N-acetyl-3-(1-carboxyvinyl)-D-glucosamine <=> UDP-N-acetylmuramate. Reaction R03191 or R03192. No gene is listed for this step.

Reaction sequence 72 (genes listed for only part of it)
(1) L-Glutamate <=> 4-Aminobutanoate. Reaction R00261. No gene is listed for this step.
(2) 4-Aminobutanoate <=> Succinate semialdehyde. 4-Aminobutanoate + 2-Oxoglutarate <=> Succinate semialdehyde + L-Glutamate (R01648, EC 2.6.1.19). Catalysed by 4-aminobutyrate aminotransferase / (S)-3-amino-2-methylpropionate transaminase / 5-aminovalerate transaminase: SB85_20200.
(3) Succinate semialdehyde <=> Succinate. Succinate semialdehyde + NAD+ + H2O <=> Succinate + NADH + H+ (R00713, EC 1.2.1.16). Catalysed by succinate-semialdehyde dehydrogenase / glutarate-semialdehyde dehydrogenase: SB85_04610, SB85_16685. Alternatively: Succinate semialdehyde + NADP+ + H2O <=> Succinate + NADPH + H+ (R00714, EC 1.2.1.16, 1.2.1.79). Catalysed by succinate-semialdehyde dehydrogenase / glutarate-semialdehyde dehydrogenase: SB85_04610, SB85_16685.

Reaction sequence 73 (genes listed for only part of it)
(1) Tetrahydrofolate <=> 5,10-Methylenetetrahydrofolate. 5,10-Methylenetetrahydrofolate + Glycine + H2O <=> Tetrahydrofolate + L-Serine (R00945, EC 2.1.2.1). Catalysed by glycine hydroxymethyltransferase: glyA (SB85_09210).
(2) 5,10-Methylenetetrahydrofolate <=> 5,10-Methenyltetrahydrofolate. 5,10-Methylenetetrahydrofolate + NADP+ <=> 5,10-Methenyltetrahydrofolate + NADPH (R01220, EC 1.5.1.5). Catalysed by methylenetetrahydrofolate dehydrogenase (NADP+) / methenyltetrahydrofolate cyclohydrolase: SB85_02785.
(3) 5,10-Methenyltetrahydrofolate <=> 10-Formyltetrahydrofolate. 5,10-Methenyltetrahydrofolate + H2O <=> 10-Formyltetrahydrofolate + H+ (R01655, EC 3.5.4.9). Catalysed by methylenetetrahydrofolate dehydrogenase (NADP+) / methenyltetrahydrofolate cyclohydrolase: SB85_02785.
(4) 10-Formyltetrahydrofolate <=> Tetrahydrofolate. Reaction R00943. No gene is listed for this step.

Reaction sequence 74 (genes listed for only part of it)
(1) GMP <=> Guanosine. GMP + H2O <=> Guanosine + Orthophosphate (R01227, EC 3.1.3.5). Catalysed by 5'-nucleotidase: SB85_03345; 5'/3'-nucleotidase: SB85_19925.
(2) Guanosine <=> Guanine. Guanosine + Orthophosphate <=> Guanine + alpha-D-Ribose 1-phosphate (R02147, EC 2.4.2.1). Catalysed by purine-nucleoside/S-methyl-5'-thioadenosine phosphorylase / adenosine deaminase: SB85_00030.
(3) Guanine <=> Xanthine. Reaction R01676. No gene is listed for this step.
(4) Xanthine <=> Urate. Reaction R02103 (SB85_18880, SB85_18875, SB85_18870), as in step 7 of reaction sequence 21.

Reaction sequence 75 (genes listed for only part of it)
(1) 5-(2-Hydroxyethyl)-4-methylthiazole <=> 4-Methyl-5-(2-phosphooxyethyl)thiazole. Reaction R04448. No gene is listed for this step.
(2) New starting compound: 4-Amino-5-hydroxymethyl-2-methylpyrimidine <=> 4-Amino-2-methyl-5-(phosphooxymethyl)pyrimidine. ATP + 4-Amino-5-hydroxymethyl-2-methylpyrimidine <=> ADP + 4-Amino-2-methyl-5-(phosphooxymethyl)pyrimidine (R03471, EC 2.7.1.49). Catalysed by hydroxymethylpyrimidine/phosphomethylpyrimidine kinase: SB85_00945.
(3) 4-Amino-2-methyl-5-(phosphooxymethyl)pyrimidine <=> 4-Amino-5-hydroxymethyl-2-methylpyrimidine diphosphate. Reaction R04509 (SB85_00945), as in step 7 of reaction sequence 62.
(4) 4-Amino-5-hydroxymethyl-2-methylpyrimidine diphosphate + 4-Methyl-5-(2-phosphooxyethyl)thiazole <=> Thiamin monophosphate. 4-Amino-5-hydroxymethyl-2-methylpyrimidine diphosphate + 4-Methyl-5-(2-phosphooxyethyl)thiazole <=> Diphosphate + Thiamin monophosphate (R03223, EC 2.5.1.3). Catalysed by thiamine-phosphate pyrophosphorylase: SB85_17495.

Reaction sequence 76 (genes listed for only part of it)
(1) 3-Phospho-D-glycerate <=> 3-Phosphonooxypyruvate. 3-Phospho-D-glycerate + NAD+ <=> 3-Phosphonooxypyruvate + NADH + H+ (R01513, EC 1.1.1.95). Catalysed by D-3-phosphoglycerate dehydrogenase / 2-oxoglutarate reductase: SB85_01315, SB85_15045.
(2) 3-Phosphonooxypyruvate <=> O-Phospho-L-serine. O-Phospho-L-serine + 2-Oxoglutarate <=> 3-Phosphonooxypyruvate + L-Glutamate (R04173, EC 2.6.1.52). Catalysed by phosphoserine aminotransferase: SB85_03090.
(3) O-Phospho-L-serine <=> L-Serine. Reaction R00582. No gene is listed for this step.

Reaction sequence 77 (genes listed for only part of it)
(1) Dimethylallyl diphosphate + Isopentenyl diphosphate <=> Geranyl diphosphate. Dimethylallyl diphosphate + Isopentenyl diphosphate <=> Diphosphate + Geranyl diphosphate (R01658, EC 2.5.1.1). Catalysed by farnesyl diphosphate synthase: SB85_06005.
(2) Geranyl diphosphate + Isopentenyl diphosphate <=> trans,trans-Farnesyl diphosphate. Geranyl diphosphate + Isopentenyl diphosphate <=> Diphosphate + trans,trans-Farnesyl diphosphate (R02003, EC 2.5.1.10). Catalysed by farnesyl diphosphate synthase: SB85_06005.
(3) trans,trans-Farnesyl diphosphate + Isopentenyl diphosphate <=> Geranylgeranyl diphosphate. Reaction R02061. No gene is listed for this step.

Reaction sequence 78 (genes listed for only part of it)
(1) Toluene <=> Benzyl alcohol. Reaction R02550. No gene is listed for this step.
(2) Benzyl alcohol <=> Benzaldehyde. Benzyl alcohol + NAD+ <=> Benzaldehyde + NADH + H+ (R01763, EC 1.1.1.90). Catalysed by aryl-alcohol dehydrogenase: SB85_10125.
(3) Benzaldehyde <=> Benzoate. Benzaldehyde + NAD+ + H2O <=> Benzoate + NADH + H+ (R01419, EC 1.2.1.28). Catalysed by benzaldehyde dehydrogenase (NAD): SB85_10130, SB85_14065.

Reaction sequence 79 (genes listed for only part of it)
(1) Pectin <=> Pectate. Pectin + n H2O <=> n Methanol + Pectate (R02362, EC 3.1.1.11). Catalysed by pectinesterase: SB85_18655.
(2) Pectate <=> Digalacturonate. Pectate + H2O <=> Digalacturonate + Pectate (R02360, EC 3.2.1.15). Catalysed by polygalacturonase: SB85_16665.
(3) Digalacturonate <=> D-Galacturonate. Reaction R07413. No gene is listed for this step.

Reaction sequence 80 (genes listed for only part of it)
(1) UDP-N-acetyl-alpha-D-glucosamine <=> UDP-N-acetyl-2-amino-2-deoxy-D-glucuronate. UDP-N-acetyl-alpha-D-glucosamine + 2 NAD+ + H2O <=> UDP-N-acetyl-2-amino-2-deoxy-D-glucuronate + 2 NADH + 2 H+ (R00421, EC 1.1.1.136). Catalysed by UDP-N-acetyl-D-glucosamine/UDP-N-acetyl-D-galactosamine dehydrogenase: SB85_20095.
(2) UDP-N-acetyl-2-amino-2-deoxy-D-glucuronate <=> UDP-N-acetyl-D-galactosaminuronic acid. Reaction R08706. No gene is listed for this step.
(3) From the substrate of step 1: UDP-N-acetyl-alpha-D-glucosamine <=> UDP-N-acetyl-D-galactosamine. Reaction R00418. No gene is listed for this step.
(4) UDP-N-acetyl-D-galactosamine <=> UDP-N-acetyl-D-galactosaminuronic acid. UDP-N-acetyl-D-galactosamine + 2 NAD+ + H2O <=> UDP-N-acetyl-D-galactosaminuronic acid + 2 NADH + 2 H+ (R06894, EC 1.1.1.-). Catalysed by UDP-N-acetyl-D-glucosamine/UDP-N-acetyl-D-galactosamine dehydrogenase: SB85_20095.

Further reactions
* 3-Oxopropanoate <=> 3-Hydroxypropanoate. 3-Hydroxypropanoate + NADP+ <=> 3-Oxopropanoate + NADPH + H+ (R09289, EC 1.1.1.-). Catalysed by 3-hydroxypropanoate dehydrogenase: SB85_10765.
* 3-Hydroxypropionyl-CoA <=> Propenoyl-CoA. 3-Hydroxypropionyl-CoA <=> Propenoyl-CoA + H2O (R03045, EC 4.2.1.17). Catalysed by 3-hydroxyacyl-CoA dehydrogenase / enoyl-CoA hydratase / 3-hydroxybutyryl-CoA epimerase: SB85_06585.
* Propenoyl-CoA <=> Propanoyl-CoA. Propanoyl-CoA + NADP+ <=> Propenoyl-CoA + NADPH + H+ (R00919, EC 1.3.1.-). Catalysed by acrylyl-CoA reductase (NADPH): SB85_07300.
* 2-Hydroxy-2,4-pentadienoate <=> 4-Hydroxy-2-oxopentanoate. 2-Hydroxy-2,4-pentadienoate + H2O <=> 4-Hydroxy-2-oxopentanoate (R02601, EC 4.2.1.80). Catalysed by 2-keto-4-pentenoate hydratase: SB85_13000.
* 3-Oxo-OPC8-CoA <=> OPC6-CoA. OPC6-CoA + Acetyl-CoA <=> CoA + 3-Oxo-OPC8-CoA (R07891, EC 2.3.1.16). Catalysed by acetyl-CoA acyltransferase: SB85_02865.
* 3-Oxo-OPC6-CoA <=> OPC4-CoA. OPC4-CoA + Acetyl-CoA <=> CoA + 3-Oxo-OPC6-CoA (R07895, EC 2.3.1.16). Catalysed by acetyl-CoA acyltransferase: SB85_02865.
* 3-Oxo-OPC4-CoA <=> (+)-7-Isojasmonic acid CoA. (+)-7-Isojasmonic acid CoA + Acetyl-CoA <=> CoA + 3-Oxo-OPC4-CoA (R07899, EC 2.3.1.16). Catalysed by acetyl-CoA acyltransferase: SB85_02865.
* Acetoacetyl-CoA <=> (R)-3-Hydroxybutanoyl-CoA. (R)-3-Hydroxybutanoyl-CoA + NADP+ <=> Acetoacetyl-CoA + NADPH + H+ (R01977, EC 1.1.1.36). Catalysed by acetoacetyl-CoA reductase: SB85_04000, SB85_17130.
* 2-Oxoglutarate <=> L-Glutamate. L-Glutamate + NADP+ + H2O <=> 2-Oxoglutarate + Ammonia + NADPH + H+ (R00248, EC 1.4.1.13). Catalysed by glutamate synthase (NADPH) large chain: gltB (SB85_13440); glutamate synthase (NADPH) small chain: SB85_13435.
* 5-Aminopentanoate <=> 5-Oxopentanoate. 5-Aminopentanoate + 2-Oxoglutarate <=> 5-Oxopentanoate + L-Glutamate (R02274, EC 2.6.1.48). Catalysed by 4-aminobutyrate aminotransferase / (S)-3-amino-2-methylpropionate transaminase / 5-aminovalerate transaminase: SB85_20200.
* 5-Oxopentanoate <=> Glutarate. 5-Oxopentanoate + NAD+ + H2O <=> Glutarate + NADH + H+ (R02401, EC 1.2.1.20). Catalysed by succinate-semialdehyde dehydrogenase / glutarate-semialdehyde dehydrogenase: SB85_04610, SB85_16685.
* Glutaryl-CoA <=> Crotonoyl-CoA. Glutaryl-CoA + Electron-transferring flavoprotein <=> Crotonoyl-CoA + Reduced electron-transferring flavoprotein + CO2 (R02488, EC 1.3.8.6). Catalysed by glutaryl-CoA dehydrogenase: SB85_03725.
* 1,4-Dihydroxy-2-naphthoyl-CoA <=> 1,4-Dihydroxy-2-naphthoate. 1,4-Dihydroxy-2-naphthoyl-CoA + H2O <=> 1,4-Dihydroxy-2-naphthoate + CoA (R07262, EC 3.1.2.28). Catalysed by 1,4-dihydroxy-2-naphthoyl-CoA hydrolase: SB85_13625.
* L-Lysine <=> D-Lysine (R00460, EC 5.1.1.10). Catalysed by amino-acid racemase: SB85_01135.
* Delta1-Piperideine-2-carboxylate <=> L-Pipecolate. L-Pipecolate + NADP+ <=> Delta1-Piperideine-2-carboxylate + NADPH + H+ (R02203, EC 1.5.1.21). Catalysed by delta1-piperideine-2-carboxylate reductase: SB85_05395.
* L-2-Aminoadipate 6-semialdehyde <=> L-2-Aminoadipate (R13037). Catalysed by L-aminoadipate-semialdehyde dehydrogenase: SB85_01165.
* L-2-Aminoadipate <=> 2-Oxoadipate. L-2-Aminoadipate + 2-Oxoglutarate <=> 2-Oxoadipate + L-Glutamate (R01939, EC 2.6.1.39). Catalysed by 2-aminoadipate transaminase: SB85_01385.
* 2-Oxoadipate <=> (R)-2-Hydroxyglutarate. 2-Oxoadipate + Oxygen <=> (R)-2-Hydroxyglutarate + CO2 (R13011, EC 1.13.11.93). Catalysed by 2-oxoadipate dioxygenase/decarboxylase: SB85_15380.
* Hydroxypyruvate <=> D-Glycerate. D-Glycerate + NAD+ <=> Hydroxypyruvate + NADH + H+ (R01388, EC 1.1.1.81). Catalysed by glyoxylate/hydroxypyruvate/2-ketogluconate reductase: SB85_05790.
* 2-Phosphoglycolate <=> Glycolate. 2-Phosphoglycolate + H2O <=> Glycolate + Orthophosphate (R01334, EC 3.1.3.18). Catalysed by phosphoglycolate phosphatase: SB85_09825, SB85_15520, SB85_17940.
* Glyoxylate + L-Glutamate <=> 2-Oxoglutarate + Glycine. Glycine + 2-Oxoglutarate <=> Glyoxylate + L-Glutamate (R00372, EC 2.6.1.-). Catalysed by 2-aminoadipate transaminase: SB85_01385.
* Glyoxylate <=> Glycine. L-Alanine + Glyoxylate <=> Pyruvate + Glycine (R00369, EC 2.6.1.-). Catalysed by 2-aminoadipate transaminase: SB85_01385.
* Hydroxypyruvate <=> D-Glycerate. D-Glycerate + NADP+ <=> Hydroxypyruvate + NADPH + H+ (R01392, EC 1.1.1.79, 1.1.1.81). Catalysed by glyoxylate/hydroxypyruvate/2-ketogluconate reductase: SB85_05790.
* D-Ribulose 1-phosphate <=> Glycerone phosphate. D-Ribulose 1-phosphate <=> Glycerone phosphate + Glycolaldehyde (R12696, EC 4.1.2.17). Catalysed by L-fuculose-phosphate aldolase: SB85_05005.
* Demethylmenaquinol <=> Menaquinol. Demethylmenaquinol + S-Adenosyl-L-methionine <=> Menaquinol + S-Adenosyl-L-homocysteine (R09736, EC 2.1.1.163). Catalysed by demethylmenaquinone methyltransferase / 2-methoxy-6-polyprenyl-1,4-benzoquinol methylase: SB85_16560.
* D-Xylulose <=> D-Xylulose 5-phosphate. ATP + D-Xylulose <=> ADP + D-Xylulose 5-phosphate (R01639, EC 2.7.1.17). Catalysed by xylulokinase: SB85_01035, SB85_05010, SB85_15255.
* Cob(II)yrinate a,c diamide <=> Adenosyl cobyrinate a,c diamide. 2 ATP + 2 Cob(II)yrinate a,c diamide + [Reduced NADPH---hemoprotein reductase] <=> 2 Triphosphate + 2 Adenosyl cobyrinate a,c diamide + [Oxidized NADPH---hemoprotein reductase] (R12184, EC 2.5.1.17). Catalysed by cob(I)alamin adenosyltransferase: SB85_08685.
* trans-Cinnamate <=> cis-3-(3-Carboxyethenyl)-3,5-cyclohexadiene-1,2-diol. trans-Cinnamate + Oxygen + NADH + H+ <=> cis-3-(3-Carboxyethenyl)-3,5-cyclohexadiene-1,2-diol + NAD+ (R06783, EC 1.14.12.19). Catalysed by 3-phenylpropionate/trans-cinnamate dioxygenase ferredoxin component: SB85_19320.
* 5-Carboxy-2-pentenoyl-CoA <=> (3S)-3-Hydroxyadipyl-CoA. 5-Carboxy-2-pentenoyl-CoA + H2O <=> (3S)-3-Hydroxyadipyl-CoA (R06942, EC 4.2.1.17). Catalysed by 3-hydroxyacyl-CoA dehydrogenase / enoyl-CoA hydratase / 3-hydroxybutyryl-CoA epimerase: SB85_06585.
* (3S)-3-Hydroxyadipyl-CoA <=> 3-Oxoadipyl-CoA. (3S)-3-Hydroxyadipyl-CoA + NAD+ <=> 3-Oxoadipyl-CoA + NADH + H+ (R06941, EC 1.1.1.35). Catalysed by 3-hydroxyacyl-CoA dehydrogenase / enoyl-CoA hydratase / 3-hydroxybutyryl-CoA epimerase: SB85_06585.
* 3-Oxoadipyl-CoA <=> Succinyl-CoA. Succinyl-CoA + Acetyl-CoA <=> CoA + 3-Oxoadipyl-CoA (R00829, EC 2.3.1.16). Catalysed by acetyl-CoA acyltransferase: SB85_02865.
* Coproporphyrin III <=> Fe-coproporphyrin III. Fe-coproporphyrin III + 2 H+ <=> Coproporphyrin III + Fe2+ (R11329, EC 4.99.1.9). Catalysed by protoporphyrin/coproporphyrin ferrochelatase: SB85_12100.
* L-Galactose <=> L-Galactono-1,4-lactone. L-Galactose + NAD+ <=> L-Galactono-1,4-lactone + NADH + H+ (R07675, EC 1.1.1.122). Catalysed by D-threo-aldose 1-dehydrogenase: SB85_15530.
* Pyruvate <=> L-Alanine. L-Alanine + 2-Oxoglutarate <=> Pyruvate + L-Glutamate (R00258, EC 2.6.1.2). Catalysed by alanine-synthesizing transaminase: SB85_17090.
* Anthraniloyl-CoA <=> 2-Methylquinolin-4-ol. Anthraniloyl-CoA + 2 Malonyl-CoA <=> 2-Methylquinolin-4-ol + 3 CO2 + 3 CoA (R12049, EC 2.3.1.-). Catalysed by acyl carrier protein: SB85_07515, SB85_11885, SB85_20190.
* Indoleglycerol phosphate <=> Indole. Indoleglycerol phosphate <=> Indole + D-Glyceraldehyde 3-phosphate (R02340, EC 4.2.1.20). Catalysed by tryptophan synthase alpha chain: SB85_05745; tryptophan synthase beta chain: SB85_05755.
* Acetate <=> Acetyl-CoA. ATP + Acetate + CoA <=> AMP + Diphosphate + Acetyl-CoA (R00235, EC 6.2.1.1). Catalysed by acetyl-CoA synthetase: SB85_12445.
* 5,10-Methylenetetrahydrofolate <=> 5-Methyltetrahydrofolate. 5-Methyltetrahydrofolate + NAD+ <=> 5,10-Methylenetetrahydrofolate + NADH + H+ (R07168, EC 1.5.1.54). Catalysed by methylenetetrahydrofolate reductase (NADH): SB85_08980.
* 2-Dehydro-3-deoxy-D-gluconate <=> 2-Dehydro-3-deoxy-6-phospho-D-gluconate. ATP + 2-Dehydro-3-deoxy-D-gluconate <=> ADP + 2-Dehydro-3-deoxy-6-phospho-D-gluconate (R01541, EC 2.7.1.45). Catalysed by 2-dehydro-3-deoxygluconokinase: SB85_12825.
* Thiamin monophosphate <=> Thiamine. Thiamin monophosphate + H2O <=> Thiamine + Orthophosphate (R02135, EC 3.1.3.1, 3.1.3.100). Catalysed by alkaline phosphatase: SB85_05985; ribosome biogenesis GTPase / thiamine phosphate phosphatase: SB85_17095.
* 2-trans,6-trans-Farnesal <=> Farnesoic acid. 2-trans,6-trans-Farnesal + NAD+ + H2O <=> Farnesoic acid + NADH + H+ (R08146, EC 1.2.1.3). Catalysed by aldehyde dehydrogenase (NAD+): SB85_04985.
* L-Threonine <=> 2-Oxobutanoate. L-Threonine <=> 2-Oxobutanoate + Ammonia (R00996, EC 4.3.1.19). Catalysed by threonine dehydratase: SB85_14725, SB85_17330.
* (Gal)1 (GlcNAc)2 (S)1 <=> (Gal)1 (GlcNAc)1 (S)1. G13074 + H2O <=> G01391 + N-Acetyl-D-glucosamine (R07809, EC 3.2.1.52). Catalysed by hexosaminidase: SB85_00705.
* (Gal)1 (GlcNAc)2 (S)2 <=> (Gal)1 (GlcNAc)1 (S)1. G13073 + H2O <=> G01391 + N-Acetyl-D-glucosamine 6-sulfate (R07810, EC 3.2.1.52). Catalysed by hexosaminidase: SB85_00705.
* L-Cystathionine <=> L-Cysteine. L-Cystathionine + H2O <=> L-Cysteine + Ammonia + 2-Oxobutanoate (R01001, EC 4.4.1.1). Catalysed by cystathionine gamma-lyase: SB85_09750.
* L-Tryptophan <=> 7-Chloro-L-tryptophan. L-Tryptophan + FADH2 + Cl- + Oxygen + H+ <=> 7-Chloro-L-tryptophan + FAD + 2 H2O (R09570, EC 1.14.19.9). Catalysed by tryptophan 7-halogenase: SB85_11965, SB85_15250.
* 7,8-Dihydroneopterin 3'-triphosphate <=> 6-Pyruvoyltetrahydropterin. 7,8-Dihydroneopterin 3'-triphosphate <=> 6-Pyruvoyltetrahydropterin + Triphosphate (R04286, EC 4.2.3.12). Catalysed by 6-pyruvoyltetrahydropterin/6-carboxytetrahydropterin synthase: SB85_09795.
* (2R)-3-Sulfolactate <=> 3-Sulfopyruvate. (2R)-3-Sulfolactate + NAD+ <=> 3-Sulfopyruvate + NADH + H+ (R07136, EC 1.1.1.37). Catalysed by malate dehydrogenase: SB85_08030.
* N-Acetylornithine <=> L-Ornithine. N-Acetylornithine + H2O <=> Acetate + L-Ornithine (R00669, EC 3.5.1.16). Catalysed by acetylornithine deacetylase: SB85_18575.
* L-Arginine <=> L-Ornithine + Urea. L-Arginine + H2O <=> L-Ornithine + Urea (R00551, EC 3.5.3.1). Catalysed by arginase: SB85_11420.
* 3-Oxopropanoate <=> Acetyl-CoA. 3-Oxopropanoate + CoA + NAD+ <=> Acetyl-CoA + CO2 + NADH + H+ (R00705, EC 1.2.1.18, 1.2.1.27). Catalysed by malonate-semialdehyde dehydrogenase (acetylating) / methylmalonate-semialdehyde dehydrogenase: SB85_12480.
* 3-Oxopropanoate <=> Acetyl-CoA. 3-Oxopropanoate + CoA + NADP+ <=> Acetyl-CoA + CO2 + NADPH + H+ (R00706, EC 1.2.1.18). Catalysed by malonate-semialdehyde dehydrogenase (acetylating) / methylmalonate-semialdehyde dehydrogenase: SB85_12480.
* (GalNAc)2 (GlcA)1 (S)1 <=> DWA-2. G13043 + H2O <=> DWA-2 + N-Acetylgalactosamine (R07824, EC 3.2.1.35). Catalysed by hyaluronoglucosaminidase: SB85_10895.
* Acetoacetate <=> (R)-3-Hydroxybutanoate. (R)-3-Hydroxybutanoate + NAD+ <=> Acetoacetate + NADH + H+ (R01361, EC 1.1.1.30). Catalysed by 3-hydroxybutyrate dehydrogenase: SB85_02635.
* 1-Dephospho-KDO2-lipid A <=> 1-PEtN-KDO2-lipid A. Phosphatidylethanolamine + 1-Dephospho-KDO2-lipid A <=> Diacylglycerol + 1-PEtN-KDO2-lipid A (R12202, EC 2.7.8.43). Catalysed by lipid A ethanolaminephosphotransferase: SB85_07135.
* 4'-Dephosphorylated 1-PEtN-KDO-lipid A <=> H. pylori KDO-lipid A. 4'-Dephosphorylated 1-PEtN-KDO-lipid A + H2O <=> H. pylori KDO-lipid A + (R)-3-(Tetradecanoyloxy)hexadecanoic acid (R12204, EC 3.1.1.-). Catalysed by lipid A 3-O-deacylase: SB85_16725.
* L-Serine <=> Pyruvate. L-Serine <=> Pyruvate + Ammonia (R00220, EC 4.3.1.17, 4.3.1.19). Catalysed by L-serine dehydratase: SB85_00910; threonine dehydratase: SB85_14725, SB85_17330.
* 3-Aminopropanal <=> beta-Alanine. 3-Aminopropanal + NAD+ + H2O <=> beta-Alanine + NADH + H+ (R00904, EC 1.2.1.3). Catalysed by aldehyde dehydrogenase (NAD+): SB85_04985.
* 8-Amino-7-(carboxyamino)nonanoate <=> Dethiobiotin. 8-Amino-7-(carboxyamino)nonanoate + ATP <=> Dethiobiotin + ADP + Orthophosphate (R12934, EC 6.3.3.3). Catalysed by dethiobiotin synthetase: SB85_09805.
* L-Histidine <=> Hercynine. L-Histidine + 3 S-Adenosyl-L-methionine + H+ <=> Hercynine + 3 S-Adenosyl-L-homocysteine (R01169, EC 2.1.1.44). Catalysed by L-histidine Nalpha-methyltransferase: SB85_18275.
* 1D-myo-Inositol 3-phosphate <=> myo-Inositol. 1D-myo-Inositol 3-phosphate + H2O <=> myo-Inositol + Orthophosphate (R01187, EC 3.1.3.25). Catalysed by myo-inositol-1(or 4)-monophosphatase: SB85_18715.
* Glycerone <=> Glycerone phosphate. ATP + Glycerone <=> ADP + Glycerone phosphate (R01011, EC 2.7.1.29). Catalysed by glycerone kinase: SB85_15645.
* L-Arginine <=> Agmatine. L-Arginine <=> Agmatine + CO2 (R00566, EC 4.1.1.19). Catalysed by arginine decarboxylase: SB85_14855.
* N4-Acetylaminobutanal <=> 4-Acetamidobutanoate. N4-Acetylaminobutanal + NAD+ + H2O <=> 4-Acetamidobutanoate + NADH + H+ (R05050, EC 1.2.1.3). Catalysed by aldehyde dehydrogenase (NAD+): SB85_04985.
* gamma-L-Glutamylputrescine <=> gamma-Glutamyl-gamma-aminobutyraldehyde. gamma-L-Glutamylputrescine + H2O + Oxygen <=> gamma-Glutamyl-gamma-aminobutyraldehyde + Ammonia + Hydrogen peroxide (R07415, EC 1.4.3.-). Catalysed by gamma-glutamylputrescine oxidase: SB85_04680.
* 6-Phospho-D-gluconate <=> 2-Dehydro-3-deoxy-6-phospho-D-gluconate. 6-Phospho-D-gluconate <=> 2-Dehydro-3-deoxy-6-phospho-D-gluconate + H2O (R02036, EC 4.2.1.12). Catalysed by phosphogluconate dehydratase: SB85_18325.
* (S)-Malate <=> Pyruvate + CO2. (S)-Malate + NADP+ <=> Pyruvate + CO2 + NADPH + H+ (R00216, EC 1.1.1.40). Catalysed by malate dehydrogenase (oxaloacetate-decarboxylating)(NADP+): SB85_17195.
* (R)-2-Methylmalate <=> 2-Methylmaleate. (R)-2-Methylmalate <=> 2-Methylmaleate + H2O (R03896, EC 4.2.1.35). Catalysed by 3-isopropylmalate/(R)-2-methylmalate dehydratase small subunit: SB85_17310.
* 2-Methylmaleate <=> D-erythro-3-Methylmalate. 2-Methylmaleate + H2O <=> D-erythro-3-Methylmalate (R03898, EC 4.2.1.35). Catalysed by 3-isopropylmalate/(R)-2-methylmalate dehydratase small subunit: SB85_17310.
* D-erythro-3-Methylmalate <=> 2-Oxobutanoate. 2-Oxobutanoate + CO2 + NADH + H+ <=> D-erythro-3-Methylmalate + NAD+ (R00994, EC 1.1.1.85). Catalysed by 3-isopropylmalate dehydrogenase: SB85_17305.
* UDP-alpha-D-galactose <=> UDP-glucose. UDP-glucose <=> UDP-alpha-D-galactose (R00291, EC 5.1.3.2). Catalysed by UDP-glucose 4-epimerase: SB85_03400.
* sn-Glycerol 3-phosphate <=> 1-Acyl-sn-glycerol 3-phosphate. sn-Glycerol 3-phosphate + Acyl-CoA <=> 1-Acyl-sn-glycerol 3-phosphate + CoA (R00851, EC 2.3.1.15). Catalysed by glycerol-3-phosphate O-acyltransferase: SB85_11990.
* 1,2-Diacyl-sn-glycerol <=> Triacylglycerol. Triacylglycerol + CoA <=> 1,2-Diacyl-sn-glycerol + Acyl-CoA (R02251, EC 2.3.1.20). Catalysed by wax synthase / diacylglycerol O-acyltransferase: SB85_03690.
* (S)-1-Pyrroline-5-carboxylate <=> L-Proline. L-Proline + NAD+ <=> (S)-1-Pyrroline-5-carboxylate + NADH + H+ (R01248, EC 1.5.1.2). Catalysed by pyrroline-5-carboxylate reductase: SB85_19645.
* 3-(Methylthio)propanoyl-CoA <=> 3-(Methylthio)acryloyl-CoA. 3-(Methylthio)propanoyl-CoA + Acceptor <=> 3-(Methylthio)acryloyl-CoA + Reduced acceptor (R11130, EC 1.3.99.41). Catalysed by 3-(methylsulfanyl)propanoyl-CoA dehydrogenase: SB85_04125.
* Prephenate <=> 3-(4-Hydroxyphenyl)pyruvate. Prephenate + NAD+ <=> 3-(4-Hydroxyphenyl)pyruvate + CO2 + NADH + H+ (R01728, EC 1.3.1.12). Catalysed by prephenate dehydrogenase: SB85_03570.
* Prephenate <=> L-Arogenate. Oxaloacetate + L-Arogenate <=> L-Aspartate + Prephenate (R01731, EC 2.6.1.57). Catalysed by aromatic-amino-acid transaminase: SB85_12735.
* alpha-D-Glucose 6-phosphate <=> D-Glucose 1-phosphate. D-Glucose 1-phosphate <=> alpha-D-Glucose 6-phosphate (R00959, EC 5.4.2.2). Catalysed by phosphomannomutase / phosphoglucomutase: SB85_09625, SB85_14950.
* L-Ornithine <=> D-Ornithine (R00672, EC 5.1.1.10). Catalysed by amino-acid racemase: SB85_01135.
* L-Arogenate <=> L-Phenylalanine. L-Arogenate <=> L-Phenylalanine + H2O + CO2 (R00691, EC 4.2.1.51, 4.2.1.91). Catalysed by cyclohexadienyl dehydratase: SB85_10530; chorismate mutase / prephenate dehydratase: SB85_03085.
* UDP-glucuronate <=> UDP-D-xylose. UDP-glucuronate <=> UDP-D-xylose + CO2 (R01384, EC 4.1.1.35). Catalysed by UDP-glucuronate decarboxylase: SB85_09720, SB85_20400.
* N-Acetyl-D-glucosamine <=> N-Acetyl-D-glucosamine 6-phosphate. ATP + N-Acetyl-D-glucosamine <=> ADP + N-Acetyl-D-glucosamine 6-phosphate (R01201, EC 2.7.1.59). Catalysed by N-acetylglucosamine kinase: SB85_15825.
* O-Acetyl-L-serine + Hydrogen sulfide <=> L-Cysteine. O-Acetyl-L-serine + Hydrogen sulfide <=> L-Cysteine + Acetate (R00897, EC 2.5.1.47). Catalysed by cysteine synthase: SB85_09855, SB85_14495, SB85_18005.
* Methanol <=> Formaldehyde. Methanol + 2 Ferricytochrome cL <=> Formaldehyde + 2 Ferrocytochrome cL + 2 H+ (R01146, EC 1.1.2.10). Catalysed by lanthanide-dependent methanol dehydrogenase: SB85_16585.
* Starch <=> D-Glucose 1-phosphate. Starch + Orthophosphate <=> Amylose + D-Glucose 1-phosphate (R02111, EC 2.4.1.1). Catalysed by 4-alpha-glucanotransferase: SB85_16400.
* D-Glucose 1-phosphate <=> D-Glucose 6-phosphate (R08639, EC 5.4.2.2). Catalysed by phosphomannomutase / phosphoglucomutase: SB85_09625, SB85_14950.
* Hexadecanoic acid <=> Palmitoyl-CoA. ATP + Hexadecanoic acid + CoA <=> AMP + Palmitoyl-CoA + Diphosphate (R01280, EC 6.2.1.3). Catalysed by long-chain-fatty-acid---CoA ligase: SB85_01485.
* Ubiquinone + NADH + H+ => Ubiquinol + NAD+. Ubiquinone + NADH + H+ + 4 H+ <=> Ubiquinol + NAD+ + 4 H+ (R11945, EC 7.1.1.2). Catalysed by NADH-quinone oxidoreductase subunit A: SB85_05685; NADH-quinone oxidoreductase subunit B: SB85_05680; NADH-quinone oxidoreductase subunit C: SB85_05675; NADH-quinone oxidoreductase subunit D: SB85_05670; NADH-quinone oxidoreductase subunit E: SB85_05665; NADH-quinone oxidoreductase subunit F: SB85_05660; NADH-quinone oxidoreductase subunit G: SB85_05655; NADH-quinone oxidoreductase subunit H: SB85_05650; NADH-quinone oxidoreductase subunit I: SB85_05645; NADH-quinone oxidoreductase subunit J: SB85_05640; NADH-quinone oxidoreductase subunit K: SB85_05635; NADH-quinone oxidoreductase subunit L: SB85_05630; NADH-quinone oxidoreductase subunit M: SB85_05625; NADH-quinone oxidoreductase subunit N: SB85_05620.
* D-Ribose 5-phosphate <=> 5-Phospho-alpha-D-ribose 1-diphosphate. ATP + D-Ribose 5-phosphate <=> AMP + 5-Phospho-alpha-D-ribose 1-diphosphate (R01049, EC 2.7.6.1). Catalysed by ribose-phosphate pyrophosphokinase: SB85_08320.
* 2-Oxoadipate <=> Glutaryl-CoA. 2-Oxoadipate + CoA + NAD+ <=> Glutaryl-CoA + CO2 + NADH + H+ (R01933, EC 1.2.1.-). Catalysed by dihydrolipoyl dehydrogenase: SB85_03530, SB85_10055; 2-oxoglutarate dehydrogenase E2 component (dihydrolipoamide succinyltransferase): SB85_03525.
* 3-Dehydroshikimate <=> 3,4-Dihydroxybenzoate. 3-Dehydroshikimate <=> 3,4-Dihydroxybenzoate + H2O (R01627, EC 4.2.1.118). Catalysed by 3-dehydroshikimate dehydratase: SB85_14665.
* Malonyl-[acyl-carrier protein] + Hexadecanoyl-[acp] <=> 3-Oxostearoyl-[acp]. Hexadecanoyl-[acp] + Malonyl-[acyl-carrier protein] <=> 3-Oxostearoyl-[acp] + Acyl-carrier protein + CO2 (R07762, EC 2.3.1.179, 2.3.1.41). Catalysed by 3-oxoacyl-[acyl-carrier-protein] synthase I: SB85_09840, SB85_11820; 3-oxoacyl-[acyl-carrier-protein] synthase II: SB85_07510.
* 3-Oxostearoyl-[acp] <=> (3R)-3-Hydroxyoctadecanoyl-[acyl-carrier protein]. 3-Oxostearoyl-[acp] + NADPH + H+ <=> (3R)-3-Hydroxyoctadecanoyl-[acyl-carrier protein] + NADP+ (R07763, EC 1.1.1.100). Catalysed by 3-oxoacyl-[acyl-carrier protein] reductase: fabG, SB85_14755.
* (3R)-3-Hydroxyoctadecanoyl-[acyl-carrier protein] <=> (2E)-Octadecenoyl-[acp]. (3R)-3-Hydroxyoctadecanoyl-[acyl-carrier protein] <=> (2E)-Octadecenoyl-[acp] + H2O (R07764, EC 2.3.1.-, 4.2.1.-). Catalysed by 3-hydroxyacyl-[acyl-carrier-protein] dehydratase: SB85_05180.
* Retinol <=> Retinal. Retinol + NAD+ <=> Retinal + NADH + H+ (R02124, EC 1.1.1.1). Catalysed by S-(hydroxymethyl)glutathione dehydrogenase / alcohol dehydrogenase: SB85_16605, SB85_16990; alcohol dehydrogenase, propanol-preferring: SB85_12765.
* CoA <=> Acyl-carrier protein. CoA + Apo-[acyl-carrier protein] <=> Adenosine 3',5'-bisphosphate + Acyl-carrier protein (R01625, EC 2.7.8.-). Catalysed by 4'-phosphopantetheinyl transferase: SB85_12385.
* Pantetheine 4'-phosphate <=> Dephospho-CoA. Dephospho-CoA + H2O <=> Pantetheine 4'-phosphate + AMP (R03036, EC 3.6.1.9). Catalysed by nucleoside triphosphate diphosphatase: SB85_00750.
* Acetoacetyl-CoA <=> Acetoacetate. Succinyl-CoA + Acetoacetate <=> Succinate + Acetoacetyl-CoA (R00410, EC 2.8.3.5). Catalysed by 3-oxoacid CoA-transferase subunit A: SB85_09620; 3-oxoacid CoA-transferase subunit B: SB85_09615.
* (S)-3-Hydroxybutanoyl-CoA <=> (R)-3-Hydroxybutanoyl-CoA (R03276, EC 5.1.2.3). Catalysed by 3-hydroxyacyl-CoA dehydrogenase / enoyl-CoA hydratase / 3-hydroxybutyryl-CoA epimerase: SB85_06585.
* (R)-3-Hydroxybutanoyl-CoA <=> Poly-beta-hydroxybutyrate. n (R)-3-Hydroxybutanoyl-CoA <=> Poly-beta-hydroxybutyrate + n CoA (R04254, EC 2.3.1.304). Catalysed by poly[(R)-3-hydroxyalkanoate] polymerase subunit PhaC: SB85_02620; poly[(R)-3-hydroxyalkanoate] polymerase subunit PhaE: SB85_02625.
* Poly-beta-hydroxybutyrate <=> (R)-3-((R)-3-Hydroxybutanoyloxy)butanoate. Poly-beta-hydroxybutyrate + H2O <=> Poly[(R)-3-hydroxybutanoate]x + (R)-3-((R)-3-Hydroxybutanoyloxy)butanoate (R05118, EC 3.1.1.75). Catalysed by poly(3-hydroxybutyrate) depolymerase: SB85_05230.

This pathway is Metabolic pathways - Xanthomonas sacchari.
KEGG pathway xsa01100
